One subsystem of TRUNC_050 (petemeng/metagenomics-best-practices), a genome-scale metabolic model of an organism or community that the file does not name: 81 reactions and 7 genes.

- H+ + NADH + (2E)-Dodecenoyl-[acp] => NAD + Dodecanoyl-ACP in the cytosol. Dodecanoyl-[acyl-carrier protein]:malonyl-CoA C-acyltransferase(decarboxylating, oxoacyl- and enoyl-reducing) (EC 2.3.1.85, 2.3.1.86), encoded by TRUNC_050__k141_30242_2 or TRUNC_050__k141_45374_28.
- H+ + Dodecanoyl-ACP + Malonyl-acyl-carrierprotein- => CO2 + 3-oxotetradecanoyl-acp + ACP in the cytosol. dodecanoyl-[acyl-carrier-protein]:malonyl-[acyl-carrier-protein] C-acyltransferase (decarboxylating) (EC 2.3.1.179, 2.3.1.41), encoded by TRUNC_050__k141_30242_2 or TRUNC_050__k141_45374_15 or TRUNC_050__k141_45374_20 or TRUNC_050__k141_45374_28 or TRUNC_050__k141_50134_136.
- NADP + HMA <=> H+ + NADPH + 3-oxotetradecanoyl-acp in the cytosol. (3R)-3-Hydroxytetradecanoyl-[acyl-carrier-protein]:NADP+ oxidoreductase (EC 2.3.1.85, 2.3.1.86), encoded by TRUNC_050__k141_30242_2 or TRUNC_050__k141_45374_17 or TRUNC_050__k141_45374_28.
- (R)-3-Hydroxybutanoyl-[acyl-carrier protein] => H2O + But-2-enoyl-[acyl-carrier protein] in the cytosol. (3R)-3-Hydroxybutanoyl-[acyl-carrier-protein] hydro-lyase (EC 4.2.1.59), encoded by TRUNC_050__k141_38121_33.
- H+ + NADH + But-2-enoyl-[acyl-carrier protein] => NAD + Butyryl-ACP in the cytosol. Butyryl-[acyl-carrier protein]:malonyl-CoA C-acyltransferase(decarboxylating, oxoacyl- and enoyl-reducing) (EC 2.3.1.85, 2.3.1.86), encoded by TRUNC_050__k141_30242_2 or TRUNC_050__k141_45374_28.
- H+ + Butyryl-ACP + Malonyl-acyl-carrierprotein- => CO2 + 3-Oxohexanoyl-[acp] + ACP in the cytosol. butyryl-[acyl-carrier protein]:malonyl-[acyl-carrier-protein] C-acyltransferase (decarboxylating) (EC 2.3.1.179, 2.3.1.41), encoded by TRUNC_050__k141_30242_2 or TRUNC_050__k141_45374_15 or TRUNC_050__k141_45374_20 or TRUNC_050__k141_45374_28 or TRUNC_050__k141_50134_136.
- NADP + D-3-Hydroxyhexanoyl-[acp] <=> H+ + NADPH + 3-Oxohexanoyl-[acp] in the cytosol. (3R)-3-Hydroxyhexanoyl-[acyl-carrier-protein]:NADP+ oxidoreductase (EC 2.3.1.85, 2.3.1.86), encoded by TRUNC_050__k141_30242_2 or TRUNC_050__k141_45374_17 or TRUNC_050__k141_45374_28.
- (R)-3-Hydroxyacyl-[acyl-carrier protein] <=> H2O + But-2-enoyl-[acyl-carrier protein] in the cytosol. 3-hydroxyacyl-[acyl-carrier-protein] dehydratase (n-C4:0) (EC 4.2.1.59), encoded by TRUNC_050__k141_38121_33.
- D-3-Hydroxyhexanoyl-[acp] <=> H2O + (2E)-Hexenoyl-[acp] in the cytosol. (3R)-3-Hydroxybutanoyl-[acyl-carrier-protein] hydro-lyase (EC 2.3.1.85, 2.3.1.86), encoded by TRUNC_050__k141_30242_2 or TRUNC_050__k141_38121_33 or TRUNC_050__k141_45374_28.
- H+ + NADH + (2E)-Hexenoyl-[acp] => NAD + Hexanoyl-ACP in the cytosol. Hexanoyl-[acyl-carrier protein]:malonyl-CoA C-acyltransferase(decarboxylating, oxoacyl- and enoyl-reducing) (EC 2.3.1.85, 2.3.1.86), encoded by TRUNC_050__k141_30242_2 or TRUNC_050__k141_45374_28.
- H+ + Hexanoyl-ACP + Malonyl-acyl-carrierprotein- => CO2 + 3-oxooctanoyl-acp + ACP in the cytosol. hexanoyl-[acyl-carrier protein]:malonyl-[acyl-carrier-protein] C-acyltransferase (decarboxylating) (EC 2.3.1.179, 2.3.1.41), encoded by TRUNC_050__k141_30242_2 or TRUNC_050__k141_45374_15 or TRUNC_050__k141_45374_20 or TRUNC_050__k141_45374_28 or TRUNC_050__k141_50134_136.
- NADP + (R)-3-Hydroxyoctanoyl-[acyl-carrier protein] <=> H+ + NADPH + 3-oxooctanoyl-acp in the cytosol. (3R)-3-Hydroxyoctanoyl-[acyl-carrier-protein]:NADP+ oxidoreductase (EC 2.3.1.85, 2.3.1.86), encoded by TRUNC_050__k141_30242_2 or TRUNC_050__k141_45374_17 or TRUNC_050__k141_45374_28.
- H+ + NADPH + (2E)-Hexenoyl-[acp] => NADP + Hexanoyl-ACP in the cytosol. Hexanoyl-[acyl-carrier protein]:oxoacyl- and enoyl-reducing and thioester-hydrolysing) (EC 2.3.1.85, 2.3.1.86), encoded by TRUNC_050__k141_30242_2 or TRUNC_050__k141_45374_28.
- R-3-hydroxypalmitoyl-acyl-carrierprotein- <=> H2O + (2E)-Hexadecenoyl-[acp] in the cytosol. (3R)-3-Hydroxypalmitoyl-[acyl-carrier-protein] hydro-lyase (EC 2.3.1.85, 2.3.1.86), encoded by TRUNC_050__k141_30242_2 or TRUNC_050__k141_38121_33 or TRUNC_050__k141_45374_28.
- H+ + NADH + (2E)-Hexadecenoyl-[acp] => NAD + hexadecanoyl-acp in the cytosol. Hexadecanoyl-[acyl-carrier protein]:malonyl-CoA C-acyltransferase(decarboxylating, oxoacyl- and enoyl-reducing) (EC 2.3.1.85, 2.3.1.86), encoded by TRUNC_050__k141_30242_2 or TRUNC_050__k141_45374_28.
- H+ + NADPH + (2E)-Hexadecenoyl-[acp] => NADP + hexadecanoyl-acp in the cytosol. Hexadecanoyl-[acyl-carrier protein:malonyl-CoA C-acyltransferase(decarboxylating, oxoacyl- and enoyl-reducing and thioester-hydrolysing) (EC 2.3.1.85, 2.3.1.86), encoded by TRUNC_050__k141_30242_2 or TRUNC_050__k141_45374_28.
- H+ + NADH + (2E)-Hexadecenoyl-[acp] => NAD + Palmitoyl-ACP in the cytosol. trans hexadecenoyl-[acp] reductase (EC 1.3.1.9), no gene assigned.
- H+ + Malonyl-acyl-carrierprotein- + Palmitoyl-ACP => CO2 + ACP + 3-Oxooctadecanoyl-[acyl-carrier protein] in the cytosol. 3-oxoacyl-[acyl-carrier-protein] synthase (n-C18:0) (EC 2.3.1.179, 2.3.1.41), encoded by TRUNC_050__k141_45374_20 or TRUNC_050__k141_50134_136.
- H+ + NADPH + 3-Oxooctadecanoyl-[acyl-carrier protein] <=> NADP + R-3-Hydroxyoctadecanoyl-acyl-carrierprotein- in the cytosol. 3-oxoacyl-[acyl-carrier-protein] reductase (n-C18:0) (EC 1.1.1.100), encoded by TRUNC_050__k141_45374_17.
- R-3-Hydroxyoctadecanoyl-acyl-carrierprotein- => H2O + trans-octadec-2-enoyl-[acyl-carrier protein] in the cytosol. 3-hydroxyacyl-[acyl-carrier-protein] dehydratase (n-C18:0) (EC 4.2.1.59), encoded by TRUNC_050__k141_38121_33.
- (R)-3-Hydroxyoctanoyl-[acyl-carrier protein] => H2O + (2E)-Octenoyl-[acp] in the cytosol. (3R)-3-Hydroxybutanoyl-[acyl-carrier-protein] hydro-lyase (EC 2.3.1.85, 2.3.1.86), encoded by TRUNC_050__k141_30242_2 or TRUNC_050__k141_38121_33 or TRUNC_050__k141_45374_28.
- H+ + NADH + (2E)-Octenoyl-[acp] => NAD + Octanoyl-ACP in the cytosol. Octanoyl-[acyl-carrier protein]:malonyl-CoA C-acyltransferase(decarboxylating, oxoacyl- and enoyl-reducing) (EC 2.3.1.85, 2.3.1.86), encoded by TRUNC_050__k141_30242_2 or TRUNC_050__k141_45374_28.
- H+ + Octanoyl-ACP + Malonyl-acyl-carrierprotein- => CO2 + 3-oxodecanoyl-acp + ACP in the cytosol. Octanoyl-[acyl-carrier protein]:malonyl-[acyl-carrier-protein] C-acyltransferase (decarboxylating) (EC 2.3.1.179, 2.3.1.41), encoded by TRUNC_050__k141_30242_2 or TRUNC_050__k141_45374_15 or TRUNC_050__k141_45374_20 or TRUNC_050__k141_45374_28 or TRUNC_050__k141_50134_136.
- H+ + NADPH + 3-oxodecanoyl-acp => NADP + (R)-3-Hydroxydecanoyl-[acyl-carrier protein] in the cytosol. (3R)-3-Hydroxydecanoyl-[acyl-carrier-protein]:NADP+ oxidoreductase (EC 2.3.1.85, 2.3.1.86), encoded by TRUNC_050__k141_30242_2 or TRUNC_050__k141_45374_17 or TRUNC_050__k141_45374_28.
- (R)-3-Hydroxydecanoyl-[acyl-carrier protein] <=> H2O + (2E)-Decenoyl-[acp] in the cytosol. (3R)-3-Hydroxybutanoyl-[acyl-carrier-protein] hydro-lyase (EC 2.3.1.85, 2.3.1.86), encoded by TRUNC_050__k141_30242_2 or TRUNC_050__k141_38121_33 or TRUNC_050__k141_45374_28.
- H+ + NADH + (2E)-Decenoyl-[acp] => NAD + Decanoyl-ACP in the cytosol. Decanoyl-[acyl-carrier protein]:malonyl-CoA C-acyltransferase(decarboxylating, oxoacyl- and enoyl-reducing) (EC 2.3.1.85, 2.3.1.86), encoded by TRUNC_050__k141_30242_2 or TRUNC_050__k141_45374_28.
- H+ + Decanoyl-ACP + Malonyl-acyl-carrierprotein- => CO2 + 3-oxododecanoyl-acp + ACP in the cytosol. Decanoyl-[acyl-carrier protein]:malonyl-[acyl-carrier-protein] C-acyltransferase (decarboxylating) (EC 2.3.1.179, 2.3.1.41), encoded by TRUNC_050__k141_30242_2 or TRUNC_050__k141_45374_15 or TRUNC_050__k141_45374_20 or TRUNC_050__k141_45374_28 or TRUNC_050__k141_50134_136.
- NADP + D-3-Hydroxydodecanoyl-[acp] <=> H+ + NADPH + 3-oxododecanoyl-acp in the cytosol. (3R)-3-Hydroxydodecanoyl-[acyl-carrier-protein]:NADP+ oxidoreductase (EC 2.3.1.85, 2.3.1.86), encoded by TRUNC_050__k141_30242_2 or TRUNC_050__k141_45374_17 or TRUNC_050__k141_45374_28.
- H+ + NADPH + (2E)-Decenoyl-[acp] => NADP + Decanoyl-ACP in the cytosol. Decanoyl-[acyl-carrier protein]:malonyl-CoA C-acyltransferase(decarboxylating, oxoacyl- and enoyl-reducing and thioester-hydrolysing) (EC 2.3.1.85, 2.3.1.86), encoded by TRUNC_050__k141_30242_2 or TRUNC_050__k141_45374_28.
- H+ + NADPH + (2E)-Octenoyl-[acp] => NADP + Octanoyl-ACP in the cytosol. Octanoyl-[acyl-carrier protein]:malonyl-CoA C-acyltransferase(decarboxylating, oxoacyl- and enoyl-reducing and thioester-hydrolysing) (EC 2.3.1.85, 2.3.1.86), encoded by TRUNC_050__k141_30242_2 or TRUNC_050__k141_45374_28.
- HMA <=> H2O + (2E)-Tetradecenoyl-[acp] in the cytosol. (3R)-3-Hydroxypalmitoyl-[acyl-carrier-protein] hydro-lyase (EC 2.3.1.85, 2.3.1.86), encoded by TRUNC_050__k141_30242_2 or TRUNC_050__k141_38121_33 or TRUNC_050__k141_45374_28.
- H+ + NADH + (2E)-Tetradecenoyl-[acp] => NAD + Myristoyl-ACP in the cytosol. Tetradecanoyl-[acyl-carrier protein]:malonyl-CoA C-acyltransferase(decarboxylating, oxoacyl- and enoyl-reducing) (EC 2.3.1.85, 2.3.1.86), encoded by TRUNC_050__k141_30242_2 or TRUNC_050__k141_45374_28.
- H+ + Myristoyl-ACP + Malonyl-acyl-carrierprotein- => CO2 + 3-oxohexadecanoyl-acp + ACP in the cytosol. Tetradecanoyl-[acyl-carrier protein]:malonyl-[acyl-carrier-protein] C-acyltransferase (decarboxylating) (EC 2.3.1.179, 2.3.1.41), encoded by TRUNC_050__k141_30242_2 or TRUNC_050__k141_45374_15 or TRUNC_050__k141_45374_20 or TRUNC_050__k141_45374_28 or TRUNC_050__k141_50134_136.
- NADP + R-3-hydroxypalmitoyl-acyl-carrierprotein- <=> H+ + NADPH + 3-oxohexadecanoyl-acp in the cytosol. (3R)-3-Hydroxypalmitoyl-[acyl-carrier-protein]:NADP+ oxidoreductase (EC 2.3.1.85, 2.3.1.86), encoded by TRUNC_050__k141_30242_2 or TRUNC_050__k141_45374_17 or TRUNC_050__k141_45374_28.
- H+ + NADPH + (2E)-Tetradecenoyl-[acp] => NADP + Myristoyl-ACP in the cytosol. Tetradecanoyl-[acyl-carrier protein]:malonyl-CoA C-acyltransferase(decarboxylating, oxoacyl- and enoyl-reducing and thioester-hydrolysing) (EC 2.3.1.85, 2.3.1.86), encoded by TRUNC_050__k141_30242_2 or TRUNC_050__k141_45374_28.
- NADP + (R)-3-Hydroxybutanoyl-[acyl-carrier protein] <=> H+ + NADPH + Acetoacetyl-ACP in the cytosol. (3R)-3-Hydroxybutanoyl-[acyl-carrier protein]:NADP+ oxidoreductase (EC 2.3.1.85, 2.3.1.86), encoded by TRUNC_050__k141_30242_2 or TRUNC_050__k141_45374_17 or TRUNC_050__k141_45374_28.
- H+ + Malonyl-acyl-carrierprotein- + Acetyl-ACP => CO2 + Acetoacetyl-ACP + ACP in the cytosol. Acyl-[acyl-carrier-protein]:malonyl-[acyl-carrier-protein] C-acyltransferase (decarboxylating) (EC 2.3.1.179, 2.3.1.41), encoded by TRUNC_050__k141_30242_2 or TRUNC_050__k141_45374_15 or TRUNC_050__k141_45374_20 or TRUNC_050__k141_45374_28 or TRUNC_050__k141_50134_136.
- H+ + NADPH + (2E)-Dodecenoyl-[acp] => NADP + Dodecanoyl-ACP in the cytosol. Dodecanoyl-[acyl-carrier protein]: malonyl-CoA C-acyltransferase(decarboxylating, oxoacyl- and enoyl-reducing and thioester-hydrolysing) (EC 2.3.1.85, 2.3.1.86), encoded by TRUNC_050__k141_30242_2 or TRUNC_050__k141_45374_28.
- H+ + NADPH + 4-methyl-3-oxo-hexanoyl-ACP <=> NADP + 4-methyl-3-hydroxy-hexanoyl-ACP in the cytosol. 4-methyl-3-oxo-hexanoyl-ACP:NADP+ oxidoreductase (EC 1.1.1.100), encoded by TRUNC_050__k141_45374_17.
- H+ + NADPH + 6-methyl-3-oxo-octanoyl-ACP <=> NADP + 6-methyl-3-hydroxy-octanoyl-ACP in the cytosol. 6-methyl-3-oxo-octanoyl-ACP:NADP+ oxidoreductase (EC 1.1.1.100), encoded by TRUNC_050__k141_45374_17.
- H+ + NADPH + 8-methyl-3-oxo-decanoyl-ACP <=> NADP + 8-methyl-3-hydroxy-decanoyl-ACP in the cytosol. 8-methyl-3-oxo-decanoyl-ACP:NADP+ oxidoreductase (EC 1.1.1.100), encoded by TRUNC_050__k141_45374_17.
- H+ + NADPH + 10-methyl-3-oxo-dodecanoyl-ACP <=> NADP + 10-methyl-3-hydroxy-dodecanoyl-ACP in the cytosol. 10-methyl-3-oxo-dodecanoyl-ACP:NADP+ oxidoreductase (EC 1.1.1.100), encoded by TRUNC_050__k141_45374_17.
- H+ + NADPH + 12-methyl-3-oxo-tetra-decanoyl-ACP <=> NADP + 12-methyl-3-hydroxy-tetra-decanoyl-ACP in the cytosol. 12-methyl-3-oxo-tetra-decanoyl-ACP:NADP+ oxidoreductase (EC 1.1.1.100), encoded by TRUNC_050__k141_45374_17.
- H+ + NADPH + 14-methyl-3-oxo-hexa-decanoyl-ACP <=> NADP + 14-methyl-3-hydroxy-hexa-decanoyl-ACP in the cytosol. 14-methyl-3-oxo-hexa-decanoyl-ACP:NADP+ oxidoreductase (EC 1.1.1.100), encoded by TRUNC_050__k141_45374_17.
- H+ + NADPH + 5-methyl-3-oxo-hexanoyl-ACP <=> NADP + 5-methyl-3-hydroxy-hexanoyl-ACP in the cytosol. 5-methyl-3-oxo-hexanoyl-ACP:NADP+ oxidoreductase (EC 1.1.1.100), encoded by TRUNC_050__k141_45374_17.
- H+ + NADPH + 7-methyl-3-oxo-octanoyl-ACP <=> NADP + 7-methyl-3-hydroxy-octanoyl-ACP in the cytosol. 7-methyl-3-oxo-octanoyl-ACP:NADP+ oxidoreductase (EC 1.1.1.100), encoded by TRUNC_050__k141_45374_17.
- H+ + NADPH + 9-methyl-3-oxo-decanoyl-ACP <=> NADP + 9-methyl-3-hydroxy-decanoyl-ACP in the cytosol. 9-methyl-3-oxo-decanoyl-ACP:NADP+ oxidoreductase (EC 1.1.1.100), encoded by TRUNC_050__k141_45374_17.
- H+ + NADPH + 11-methyl-3-oxo-dodecanoyl-ACP <=> NADP + 11-methyl-3-hydroxy-dodecanoyl-ACP in the cytosol. 11-methyl-3-oxo-dodecanoyl-ACP:NADP+ oxidoreductase (EC 1.1.1.100), encoded by TRUNC_050__k141_45374_17.
- H+ + NADPH + 13-methyl-3-oxo-tetra-decanoyl-ACP <=> NADP + 13-methyl-3-hydroxy-tetra-decanoyl-ACP in the cytosol. 13-methyl-3-oxo-tetra-decanoyl-ACP:NADP+ oxidoreductase (EC 1.1.1.100), encoded by TRUNC_050__k141_45374_17.
- H+ + NADPH + 15-methyl-3-oxo-hexa-decanoyl-ACP <=> NADP + 15-methyl-3-hydroxy-hexa-decanoyl-ACP in the cytosol. 15-methyl-3-oxo-hexa-decanoyl-ACP:NADP+ oxidoreductase (EC 1.1.1.100), encoded by TRUNC_050__k141_45374_17.
- H+ + NADPH + 4-methyl-3-oxo-pentanoyl-ACP <=> NADP + 4-methyl-3-hydroxy-pentanoyl-ACP in the cytosol. 4-methyl-3-oxo-pentanoyl-ACP:NADP+ oxidoreductase (EC 1.1.1.100), encoded by TRUNC_050__k141_45374_17.
- H+ + NADPH + 6-methyl-3-oxo-heptanoyl-ACP <=> NADP + 6-methyl-3-hydroxy-heptanoyl-ACP in the cytosol. 6-methyl-3-oxo-heptanoyl-ACP:NADP+ oxidoreductase (EC 1.1.1.100), encoded by TRUNC_050__k141_45374_17.
- H+ + NADPH + 8-methyl-3-oxo-nonanoyl-ACP <=> NADP + 8-methyl-3-hydroxy-nonanoyl-ACP in the cytosol. 8-methyl-3-oxo-nonanoyl-ACP:NADP+ oxidoreductase (EC 1.1.1.100), encoded by TRUNC_050__k141_45374_17.
- H+ + NADPH + 10-methyl-3-oxo-undecanoyl-ACP <=> NADP + 10-methyl-3-hydroxy-undecanoyl-ACP in the cytosol. 10-methyl-3-oxo-undecanoyl-ACP:NADP+ oxidoreductase (EC 1.1.1.100), encoded by TRUNC_050__k141_45374_17.
- H+ + NADPH + 12-methyl-3-oxo-tridecanoyl-ACP <=> NADP + 12-methyl-3-hydroxy-tridecanoyl-ACP in the cytosol. 12-methyl-3-oxo-tridecanoyl-ACP:NADP+ oxidoreductase (EC 1.1.1.100), encoded by TRUNC_050__k141_45374_17.
- H+ + NADPH + 14-methyl-3-oxo-pentadecanoyl-ACP <=> NADP + 14-methyl-3-hydroxy-pentadecanoyl-ACP in the cytosol. 14-methyl-3-oxo-pentadecanoyl-ACP:NADP+ oxidoreductase (EC 1.1.1.100), encoded by TRUNC_050__k141_45374_17.
- H+ + NADPH + 3-Oxooctodecanoyl-ACP <=> NADP + 3-Hydroxyoctodecanoyl-ACP in the cytosol. 3-Hydroxyoctodecanoyl-ACP:NADP+ oxidoreductase (EC 1.1.1.100), encoded by TRUNC_050__k141_45374_17.
- H+ + NADH + trans-2,3-Dehydroacyl-[acyl-carrier protein] => NAD + Acyl-[acyl-carrier protein] in the cytosol. acyl-[acyl-carrier-protein]:NAD+ oxidoreductase (EC 1.3.1.9), no gene assigned.
- R-3-hydroxypalmitoyl-acyl-carrierprotein- <=> H2O + 2-Hexadecenoyl-[acyl-carrier protein] in the cytosol. (3R)-3-Hydroxypalmitoyl-[acyl-carrier protein] hydro-lyase (EC 4.2.1.59), encoded by TRUNC_050__k141_38121_33.
- H+ + NADH + (2E)-Octadecenoyl-[acp] => NAD + Stearoyl-[acyl-carrier protein] in the cytosol. rxn07579 (EC 1.3.1.9), no gene assigned.
- H+ + Malonyl-acyl-carrierprotein- + cis-dec-3-enoyl-[acyl-carrier protein] => CO2 + ACP + 3-oxo-cis-dodec-5-enoyl-[acyl-carrier protein] in the cytosol. 3-oxoacyl-[acyl-carrier-protein] synthase (n-C12:1) (EC 2.3.1.179, 2.3.1.41), encoded by TRUNC_050__k141_45374_20 or TRUNC_050__k141_50134_136.
- H+ + NADPH + 3-oxo-cis-dodec-5-enoyl-[acyl-carrier protein] <=> NADP + (R)-3-hydroxy-cis-dodec-5-enoyl-[acyl-carrier protein] in the cytosol. 3-oxoacyl-[acyl-carrier-protein] reductase (n-C12:1) (EC 1.1.1.100), encoded by TRUNC_050__k141_45374_17.
- (R)-3-hydroxy-cis-dodec-5-enoyl-[acyl-carrier protein] => H2O + trans-3-cis-5-dodecenoyl-[acyl-carrier protein] in the cytosol. 3-hydroxyacyl-[acyl-carrier-protein] dehydratase (n-C12:1) (EC 4.2.1.59), encoded by TRUNC_050__k141_38121_33.
- H+ + NADH + trans-3-cis-5-dodecenoyl-[acyl-carrier protein] <=> NAD + cis-dodec-5-enoyl-[acyl-carrier protein] in the cytosol. enoyl-[acyl-carrier-protein] reductase (NADH) (n-C12:1) (EC 1.3.1.9), no gene assigned.
- H+ + Malonyl-acyl-carrierprotein- + cis-dodec-5-enoyl-[acyl-carrier protein] => CO2 + ACP + 3-oxo-cis-myristol-7-eoyl-[acyl-carrier protein] in the cytosol. 3-oxoacyl-[acyl-carrier-protein] synthase (n-C14:1) (EC 2.3.1.179, 2.3.1.41), encoded by TRUNC_050__k141_45374_20 or TRUNC_050__k141_50134_136.
- H+ + NADPH + 3-oxo-cis-myristol-7-eoyl-[acyl-carrier protein] <=> NADP + (R)-3-hydroxy-cis-myristol-7-eoyl-[acyl-carrier protein] in the cytosol. 3-oxoacyl-[acyl-carrier-protein] reductase (n-C14:1) (EC 1.1.1.100), encoded by TRUNC_050__k141_45374_17.
- (R)-3-hydroxy-cis-myristol-7-eoyl-[acyl-carrier protein] => H2O + trans-3-cis-7-myristoleoyl-[acyl-carrier protein] in the cytosol. 3-hydroxyacyl-[acyl-carrier-protein] dehydratase (n-C14:1) (EC 4.2.1.59), encoded by TRUNC_050__k141_38121_33.
- H+ + NADH + trans-3-cis-7-myristoleoyl-[acyl-carrier protein] <=> NAD + Tetradecenoyl-ACP in the cytosol. enoyl-[acyl-carrier-protein] reductase (NADH) (n-C14:1) (EC 1.3.1.9), no gene assigned.
- H+ + Malonyl-acyl-carrierprotein- + Tetradecenoyl-ACP => CO2 + ACP + 3-oxo-cis-palm-9-eoyl-[acyl-carrier protein] in the cytosol. 3-oxoacyl-[acyl-carrier-protein] synthase (n-C16:1) (EC 2.3.1.179, 2.3.1.41), encoded by TRUNC_050__k141_45374_20 or TRUNC_050__k141_50134_136.
- H+ + NADPH + 3-oxo-cis-palm-9-eoyl-[acyl-carrier protein] <=> NADP + (R)-3-hydroxy-cis-palm-9-eoyl-[acyl-carrier protein] in the cytosol. 3-oxoacyl-[acyl-carrier-protein] reductase (n-C16:1) (EC 1.1.1.100), encoded by TRUNC_050__k141_45374_17.
- (R)-3-hydroxy-cis-palm-9-eoyl-[acyl-carrier protein] => H2O + trans-3-cis-9-palmitoleoyl-[acyl-carrier protein] in the cytosol. 3-hydroxyacyl-[acyl-carrier-protein] dehydratase (n-C16:1) (EC 4.2.1.59), encoded by TRUNC_050__k141_38121_33.
- H+ + NADH + trans-3-cis-9-palmitoleoyl-[acyl-carrier protein] <=> NAD + Hexadecenoyl-ACP in the cytosol. enoyl-[acyl-carrier-protein] reductase (NADH) (n-C16:1) (EC 1.3.1.9), no gene assigned.
- H+ + Malonyl-acyl-carrierprotein- + Hexadecenoyl-ACP => CO2 + ACP + 3-oxo-cis-vacc-11-enoyl-[acyl-carrier protein] in the cytosol. 3-oxoacyl-[acyl-carrier-protein] synthase (n-C18:1) (EC 2.3.1.179, 2.3.1.41), encoded by TRUNC_050__k141_45374_20 or TRUNC_050__k141_50134_136.
- H+ + NADPH + 3-oxo-cis-vacc-11-enoyl-[acyl-carrier protein] <=> NADP + (R)-3-hydroxy-cis-vacc-11-enoyl-[acyl-carrier protein] in the cytosol. 3-oxoacyl-[acyl-carrier-protein] reductase (n-C18:1) (EC 1.1.1.100), encoded by TRUNC_050__k141_45374_17.
- (R)-3-hydroxy-cis-vacc-11-enoyl-[acyl-carrier protein] => H2O + trans-3-cis-11-vacceoyl-[acyl-carrier protein] in the cytosol. 3-hydroxyacyl-[acyl-carrier-protein] dehydratase (n-C18:1) (EC 4.2.1.59), encoded by TRUNC_050__k141_38121_33.
- H+ + NADH + trans-3-cis-11-vacceoyl-[acyl-carrier protein] <=> NAD + Octadecenoyl-ACP in the cytosol. enoyl-[acyl-carrier-protein] reductase (NADH) (n-C18:1) (EC 1.3.1.9), no gene assigned.
- 12 H+ + 8 NADPH + 4 Malonyl-acyl-carrierprotein- + Iso-C6:0 ACP => 4 CO2 + 4 H2O + 8 NADP + 4 ACP + Iso-C14:0 ACP in the cytosol. b-ketoacyl synthetase (Iso-C14:0) (EC 2.3.1.179, 2.3.1.41), encoded by TRUNC_050__k141_45374_20 or TRUNC_050__k141_50134_136.
- 12 H+ + 8 NADPH + 4 Malonyl-acyl-carrierprotein- + Iso-C7:0 ACP => 4 CO2 + 4 H2O + 8 NADP + 4 ACP + iso-C15:0 ACP in the cytosol. b-ketoacyl synthetase (Iso-C15:0) (EC 2.3.1.179, 2.3.1.41), encoded by TRUNC_050__k141_45374_20 or TRUNC_050__k141_50134_136.
- 15 H+ + 10 NADPH + 5 Malonyl-acyl-carrierprotein- + Fatty Acid (n-C5:0 ACP) => 5 CO2 + 5 H2O + 10 NADP + 5 ACP + pentadecanoyl-ACP (n-C15:0ACP) in the cytosol. b-ketoacyl synthetase (C15:0) (EC 2.3.1.179, 2.3.1.41), encoded by TRUNC_050__k141_45374_20 or TRUNC_050__k141_50134_136.
- 15 H+ + 10 NADPH + 5 Malonyl-acyl-carrierprotein- + Iso-C6:0 ACP => 5 CO2 + 5 H2O + 10 NADP + 5 ACP + Iso-C16:0 ACP in the cytosol. b-ketoacyl synthetase (Iso-C16:0) (EC 2.3.1.179, 2.3.1.41), encoded by TRUNC_050__k141_45374_20 or TRUNC_050__k141_50134_136.
- 18 H+ + 12 NADPH + 6 Malonyl-acyl-carrierprotein- + Fatty Acid (n-C5:0 ACP) => 6 CO2 + 6 H2O + 12 NADP + 6 ACP + heptadecanoyl-ACP (n-C17:0ACP) in the cytosol. b-ketoacyl synthetase (C17:0) (EC 2.3.1.179, 2.3.1.41), encoded by TRUNC_050__k141_45374_20 or TRUNC_050__k141_50134_136.

Subsystem: fatty acid elongation -- saturated